Butanoate metabolism - Cutibacterium acnes SK137
KEGG pathway pak00650
Organism: Cutibacterium acnes SK137 (Prokaryotes > Bacteria > Actinomycetota > Cutibacterium)
Genes are placed on KEGG's reference pathway by orthology. The organism may not use every step.
Class: Metabolism > Carbohydrate metabolism

Reactions:
- Succinate semialdehyde => Succinate. Succinate semialdehyde + NAD+ + H2O <=> Succinate + NADH + H+ (R00713, EC 1.2.1.16). Catalysed by succinate-semialdehyde dehydrogenase / glutarate-semialdehyde dehydrogenase: HMPREF0675_3079.
- Succinate semialdehyde => Succinate. Succinate semialdehyde + NADP+ + H2O <=> Succinate + NADPH + H+ (R00714, EC 1.2.1.16, 1.2.1.79). Catalysed by succinate-semialdehyde dehydrogenase / glutarate-semialdehyde dehydrogenase: HMPREF0675_3079.
- Succinate <=> Fumarate. Quinone + Succinate <=> Hydroquinone + Fumarate (R02164, EC 1.3.5.1). Catalysed by succinate dehydrogenase flavoprotein subunit: sdhA (HMPREF0675_4008), sdhA (HMPREF0675_4491); succinate dehydrogenase iron-sulfur subunit: HMPREF0675_4009, HMPREF0675_4490; succinate dehydrogenase cytochrome b subunit: sdhC (HMPREF0675_4007), sdhC (HMPREF0675_4492).
- Pyruvate => (S)-2-Acetolactate. (S)-2-Acetolactate + CO2 <=> 2 Pyruvate (R00226, EC 2.2.1.6). Catalysed by acetolactate synthase I/III small subunit: HMPREF0675_4421.
- Pyruvate => Acetyl-CoA. 2 Reduced ferredoxin + Acetyl-CoA + CO2 + 2 H+ <=> 2 Oxidized ferredoxin + Pyruvate + CoA (R01196, EC 1.2.7.1, 1.2.7.11). Catalysed by 2-oxoglutarate/2-oxoacid ferredoxin oxidoreductase subunit alpha: HMPREF0675_4961; 2-oxoglutarate/2-oxoacid ferredoxin oxidoreductase subunit beta: HMPREF0675_4962; pyruvate-ferredoxin/flavodoxin oxidoreductase: nifJ (HMPREF0675_3202).
- Succinyl-CoA <=> Succinate. Succinyl-CoA + Acetate <=> Acetyl-CoA + Succinate (R10343, EC 2.8.3.18). Catalysed by succinyl-CoA:acetate CoA-transferase: HMPREF0675_5118.
